# Galactose metabolism - Halomonas sp. SF2003
KEGG pathway haf00052
Organism: Halomonas sp. SF2003 (Prokaryotes > Bacteria > other Gammaproteobacteria > Halomonas)
The steps and any description are KEGG's general ones. This genome's genes are matched to them by orthology.
Class: Metabolism > Carbohydrate metabolism

Galactonate degradation, De Ley-Doudoroff pathway, galactonate => glycerate-3P (module M00552, complete in this genome)
1) D-Galactonate => 2-Dehydro-3-deoxy-D-galactonate. D-Galactonate <=> 2-Dehydro-3-deoxy-D-galactonate + H2O (R03033, EC 4.2.1.6). Catalysed by galactonate dehydratase: C8233_02100, C8233_04450.
2) 2-Dehydro-3-deoxy-D-galactonate => 2-Dehydro-3-deoxy-6-phospho-D-galactonate. ATP + 2-Dehydro-3-deoxy-D-galactonate <=> ADP + 2-Dehydro-3-deoxy-6-phospho-D-galactonate (R03387, EC 2.7.1.58). Catalysed by 2-dehydro-3-deoxygalactonokinase: C8233_02090.
3) 2-Dehydro-3-deoxy-6-phospho-D-galactonate => D-Glyceraldehyde 3-phosphate. 2-Dehydro-3-deoxy-6-phospho-D-galactonate <=> Pyruvate + D-Glyceraldehyde 3-phosphate (R01064, EC 4.1.2.21). Catalysed by 2-dehydro-3-deoxyphosphogalactonate aldolase: C8233_02085.
4) D-Glyceraldehyde 3-phosphate => 3-Phospho-D-glyceroyl phosphate. D-Glyceraldehyde 3-phosphate + Orthophosphate + NAD+ <=> 3-Phospho-D-glyceroyl phosphate + NADH + H+ (R01061, EC 1.2.1.12). Catalysed by glyceraldehyde 3-phosphate dehydrogenase (phosphorylating): C8233_06800, gap (C8233_15405).
5) 3-Phospho-D-glyceroyl phosphate => 3-Phospho-D-glycerate. ATP + 3-Phospho-D-glycerate <=> ADP + 3-Phospho-D-glyceroyl phosphate (R01512, EC 2.7.2.3). Catalysed by phosphoglycerate kinase: pgk (C8233_11665).

Further reactions
  UDP-alpha-D-galactose <=> UDP-glucose. UDP-glucose <=> UDP-alpha-D-galactose (R00291, EC 5.1.3.2). Catalysed by UDP-glucose 4-epimerase: galE (C8233_16450).
  Galactitol => D-Tagatose. Galactitol + NAD+ <=> D-Tagatose + NADH + H+ (R02928, EC 1.1.1.16). Catalysed by galactitol 2-dehydrogenase / sorbitol dehydrogenase: C8233_05350.
  D-Tagatose 6-phosphate <=> D-Tagatose 1,6-bisphosphate. D-Tagatose 6-phosphate + ATP <=> D-Tagatose 1,6-bisphosphate + ADP (R03236, EC 2.7.1.11). Catalysed by ATP-dependent phosphofructokinase / diphosphate-dependent phosphofructokinase: C8233_07000.
  D-Tagatose 1,6-bisphosphate <=> Glycerone phosphate + D-Glyceraldehyde 3-phosphate (R01069, EC 4.1.2.40). Catalysed by D-tagatose-1,6-bisphosphate aldolase subunit GatZ/KbaZ: C8233_04135.
  D-Galactose => D-Galactono-1,4-lactone. D-Galactose + NAD+ <=> D-Galactono-1,4-lactone + NADH + H+ (R01094, EC 1.1.1.48). Catalysed by galactose dehydrogenase: C8233_02095.
  D-Galactose => D-Galactono-1,4-lactone. D-Galactose + NADP+ <=> D-Galactono-1,4-lactone + NADPH + H+ (R01097, EC 1.1.1.120, 1.1.1.48). Catalysed by galactose dehydrogenase: C8233_02095.
  alpha-D-Glucose <=> alpha-D-Glucose 6-phosphate. ATP + alpha-D-Glucose <=> ADP + alpha-D-Glucose 6-phosphate (R01786, EC 2.7.1.2). Catalysed by glucokinase: glk (C8233_15395).
  Galactan => D-Galactose. Galactan + H2O <=> D-Galactose + Galactan (R01105, EC 3.2.1.23). Catalysed by beta-galactosidase: C8233_02070.
  alpha-D-Galactosyl-(1->3)-1D-myo-inositol <=> D-Galactose + myo-Inositol. alpha-D-Galactosyl-(1->3)-1D-myo-inositol + H2O <=> myo-Inositol + D-Galactose (R01194, EC 3.2.1.22). Catalysed by alpha-galactosidase: C8233_02075.
  Raffinose => Sucrose. Raffinose + H2O <=> D-Galactose + Sucrose (R01103, EC 3.2.1.22). Catalysed by alpha-galactosidase: C8233_02075.
  Sucrose => D-Glucose + D-Fructose. Sucrose + H2O <=> D-Fructose + D-Glucose (R00801, EC 3.2.1.20). Catalysed by alpha-glucosidase: C8233_04635, C8233_04645, C8233_04650, C8233_04660.
  Melibiose => D-Galactose + D-Glucose. Melibiose + H2O <=> D-Galactose + D-Glucose (R01101, EC 3.2.1.22). Catalysed by alpha-galactosidase: C8233_02075.
  Stachyose => D-Galactose + Raffinose. Stachyose + H2O <=> Raffinose + D-Galactose (R03634, EC 3.2.1.22). Catalysed by alpha-galactosidase: C8233_02075.
  D-Gal alpha 1->6D-Gal alpha 1->6D-Glucose => Melibiose + D-Galactose. D-Gal alpha 1->6D-Gal alpha 1->6D-Glucose + H2O <=> D-Galactose + Melibiose (R05549, EC 3.2.1.22). Catalysed by alpha-galactosidase: C8233_02075.
  D-Glucose 1-phosphate <=> UDP-glucose. UTP + D-Glucose 1-phosphate <=> Diphosphate + UDP-glucose (R00289, EC 2.7.7.9). Catalysed by UTP--glucose-1-phosphate uridylyltransferase: galU (C8233_00190), galU (C8233_02405).
  D-Glucose 1-phosphate <=> alpha-D-Glucose 6-phosphate (R00959, EC 5.4.2.2). Catalysed by phosphomannomutase / phosphoglucomutase: C8233_12790.
  3-beta-D-Galactosyl-sn-glycerol <=> Glycerol + D-Galactose. 3-beta-D-Galactosyl-sn-glycerol + H2O <=> D-Galactose + Glycerol (R01104, EC 3.2.1.22). Catalysed by alpha-galactosidase: C8233_02075.
  Epimelibiose <=> D-Mannose + D-Galactose. Epimelibiose + H2O <=> D-Mannose + D-Galactose (R01329, EC 3.2.1.22). Catalysed by alpha-galactosidase: C8233_02075.
  Melibiitol <=> D-Sorbitol + D-Galactose. Melibiitol + H2O <=> D-Sorbitol + D-Galactose (R02926, EC 3.2.1.22). Catalysed by alpha-galactosidase: C8233_02075.

Modules complete in this genome
  Galactonate degradation, De Ley-Doudoroff pathway, galactonate => glycerate-3P (M00552)
